AGORA2 Staphylococcus epidermidis NIH05001: O-glycan degradation
Organism: Staphylococcus epidermidis NIH05001
4 reactions and 1 gene.

- CMP-N-acetyl-beta-neuraminate(2-) + ganglioside GM1 <=> CMP + GD1b + H+ in the cytosol. GD1b synthase, encoded by HMPREF9973_RS09280.
- N-Acetyl-D-galactosaminyl-1,4-beta-N-acetylneuraminyl-2,3-alpha-D- galactosyl-1,4-beta-D-glucosylceramide + CMP-N-acetyl-beta-neuraminate(2-) <=> CMP + GD2 + H+ in the cytosol. GD2 synthase, encoded by HMPREF9973_RS09280.
- CMP-N-acetyl-beta-neuraminate(2-) + GT1a <=> CMP + GQ1 + H+ in the cytosol. GQ1 synthase, encoded by HMPREF9973_RS09280.
- CMP-N-acetyl-beta-neuraminate(2-) + N-acetylneuraminosyl-D-galactosyl-N-acetyl-D-galactosaminyl-(N-acetylneuraminosyl)-D-galactosyl-D-glucosylceramide dianion <=> CMP + GT1b + H+ in the cytosol. GT1b synthase, encoded by HMPREF9973_RS09280.